One subsystem of iAF1260b (SBRG/bigg_models_data), a genome-scale metabolic model of Escherichia coli str. K-12 substr. MG1655: 38 reactions and 28 genes.
The model file names no subsystems; reactions are grouped by the subsystem or pathway that their identifiers have in BiGG, VMH, KEGG or MetaCyc, so a group may be only a fragment of its pathway.

- D-Alanyl-D-alanine + H2O → 2 D-Alanine in the cytosol. D-alanine-D-alanine dipeptidase (EC 3.4.13.22), encoded by ddpX [b1488].
- H2O + two disacharide linked murein units, tripeptide crosslinked tetrapeptide (A2pm->D-ala) (middle of chain) → two linked disacharide tetrapeptide and tripeptide murein units (uncrosslinked, middle of chain) in the periplasm. murein D,D-endopeptidase (murein3px4p) (periplasm), encoded by dacB [b3182] or pbpG [b2134] or mepA [b2328].
- two linked disacharide tetrapeptide and tripeptide murein units (uncrosslinked, middle of chain) → N-Acetyl-D-glucosamine(anhydrous)N-Acetylmuramyl-tripeptide + N-Acetyl-D-glucosamine(anhydrous)N-Acetylmuramyl-tetrapeptide in the periplasm. murein lytic transglycosylase (murein4p3p) (periplasm), encoded by mltB [b2701] or mltC [b2963] or mltA [b2813] or slt [b4392] or emtA [b1193].
- N-Acetyl-D-glucosamine(anhydrous)N-Acetylmuramyl-tripeptide + H2O → L-alanine-D-glutamate-meso-2,6-diaminoheptanedioate + N-Acetyl-D-glucosamine(anhydrous)N-Acetylmuramic acid in the periplasm. N-Acetyl-D-glucosamine(anhydrous)N-Acetylmuramyl-tripeptide amidase (periplasm), encoded by amiA [b2435] or amiB [b4169] or amiC [b2817].
- L-alanine-D-glutamate-meso-2,6-diaminoheptanedioate [periplasm] + ATP [cytosol] + H2O [cytosol] → L-alanine-D-glutamate-meso-2,6-diaminoheptanedioate [cytosol] + ADP [cytosol] + H+ [cytosol] + Phosphate [cytosol]. tripeptide (LalaDgluMdap) transport via ABC system (periplasm), encoded by oppF [b1247] and oppB [b1244] and oppC [b1245] and mppA [b1329] and oppD [b1246].
- L-alanine-D-glutamate-meso-2,6-diaminoheptanedioate + H2O → meso-2,6-Diaminoheptanedioate + L-alanine-D-glutamate in the cytosol. L-alanyl-gamma-D-glutamyl-meso-diaminopimelate hydrolase, encoded by mpaA [b1326].
- L-alanine-D-glutamate ⇌ L-alanine-L-glutamate in the cytosol. L-alanyl-gamma-glutamate epimerase (EC 5.1.1.20), encoded by ycjG [b1325].
- L-alanine-L-glutamate + H2O → L-Alanine + L-Glutamate in the cytosol. L-alanyl-gamma-L-glutamate peptidase (EC 3.4.13.18), encoded by pepD [b0237].
- L-alanine-D-glutamate-meso-2,6-diaminoheptanedioate + ATP + UDP-N-acetylmuramate → ADP + H+ + Phosphate + UDP-N-acetylmuramoyl-L-alanyl-D-gamma-glutamyl-meso-2,6-diaminopimelate in the cytosol. UDP-N-acetylmuramate:L-alanyl-gamma-D-glutamyl-meso-diaminopimelate ligase, encoded by mpl [b4233].
- N-Acetyl-D-glucosamine(anhydrous)N-Acetylmuramic acid [periplasm] + H+ [periplasm] → N-Acetyl-D-glucosamine(anhydrous)N-Acetylmuramic acid [cytosol] + H+ [cytosol]. GlcNAc-anhMurNAc transport in via proton symport (periplasm), encoded by ampG [b0433].
- N-Acetyl-D-glucosamine(anhydrous)N-Acetylmuramic acid + H2O → N-Acetyl-D-glucosamine + 1,6-anhydrous-N-Acetylmuramate in the cytosol. N-Acetyl-D-glucosamine(anhydrous)N-Acetylmuramyl beta -1,4-N-acetylglucosaminidase, encoded by nagZ [b1107].
- N-Acetyl-D-glucosamine + ATP → N-Acetyl-D-glucosamine 6-phosphate + ADP + H+ in the cytosol. N-acetylglucosamine kinase (EC 2.7.1.59), encoded by nagK [b1119].
- 1,6-anhydrous-N-Acetylmuramate + ATP + H2O → N-acetylmuramate 6-phosphate + ADP + H+ in the cytosol. _1,6-anhydrous-N-Acetylmuramate kinase, encoded by anmK [b1640].
- N-Acetyl-D-glucosamine(anhydrous)N-Acetylmuramyl-tripeptide [periplasm] + H+ [periplasm] → N-Acetyl-D-glucosamine(anhydrous)N-Acetylmuramyl-tripeptide [cytosol] + H+ [cytosol]. GlcNAc-anhMurNAc tripeptide transport in via proton symport (periplasm), encoded by ampG [b0433].
- N-Acetyl-D-glucosamine(anhydrous)N-Acetylmuramyl-tripeptide + H2O → L-alanine-D-glutamate-meso-2,6-diaminoheptanedioate + N-Acetyl-D-glucosamine(anhydrous)N-Acetylmuramic acid in the cytosol. N-Acetyl-D-glucosamine(anhydrous)N-Acetylmuramyl-tripeptide amidase, encoded by ampD [b0110].
- N-Acetyl-D-glucosamine(anhydrous)N-Acetylmuramyl-tripeptide + H2O → N-Acetyl-D-glucosamine + 1,6-anhydrous-N-Acetylmuramyl-tripeptide in the cytosol. N-Acetyl-D-glucosamine(anhydrous)N-Acetylmuramyl-tripeptide beta -1,4-N-acetylglucosaminidase, encoded by nagZ [b1107].
- 1,6-anhydrous-N-Acetylmuramyl-tripeptide + H2O → L-alanine-D-glutamate-meso-2,6-diaminoheptanedioate + 1,6-anhydrous-N-Acetylmuramate in the cytosol. anhydrous-N-Acetylmuramyl-tripeptide amidase, encoded by ampD [b0110].
- N-Acetyl-D-glucosamine(anhydrous)N-Acetylmuramyl-tetrapeptide + H2O → L-alanine-D-glutamate-meso-2,6-diaminoheptanedioate-D-alanine + N-Acetyl-D-glucosamine(anhydrous)N-Acetylmuramic acid in the periplasm. N-Acetyl-D-glucosamine(anhydrous)N-Acetylmuramyl-tetrapeptide amidase (periplasm), encoded by amiA [b2435] or amiB [b4169] or amiC [b2817].
- L-alanine-D-glutamate-meso-2,6-diaminoheptanedioate-D-alanine + H2O → L-alanine-D-glutamate-meso-2,6-diaminoheptanedioate + D-Alanine in the periplasm. tetrapeptide L,D-carboxypeptidase (periplasm), no gene assigned.
- L-alanine-D-glutamate-meso-2,6-diaminoheptanedioate-D-alanine [periplasm] + ATP [cytosol] + H2O [cytosol] → L-alanine-D-glutamate-meso-2,6-diaminoheptanedioate-D-alanine [cytosol] + ADP [cytosol] + H+ [cytosol] + Phosphate [cytosol]. tetrapeptide (LalaDgluMdapDala) transport via ABC system (periplasm), encoded by oppF [b1247] and oppC [b1245] and oppB [b1244] and oppA [b1243] and oppD [b1246].
- L-alanine-D-glutamate-meso-2,6-diaminoheptanedioate-D-alanine + H2O → L-alanine-D-glutamate-meso-2,6-diaminoheptanedioate + D-Alanine in the cytosol. tetrapeptide L,D-carboxypeptidase, encoded by ldcA [b1192].
- L-alanine-D-glutamate-meso-2,6-diaminoheptanedioate-D-alanine + ATP + UDP-N-acetylmuramate → ADP + H+ + Phosphate + UDP-N-acetylmuramoyl-L-alanyl-D-gamma-glutamyl-meso-2,6-diaminopimelate-D-alanine in the cytosol. UDP-N-acetylmuramate:L-alanyl-gamma-D-glutamyl-meso-diaminopimelate-D-alanine ligase, encoded by mpl [b4233].
- H2O + UDP-N-acetylmuramoyl-L-alanyl-D-gamma-glutamyl-meso-2,6-diaminopimelate-D-alanine → D-Alanine + UDP-N-acetylmuramoyl-L-alanyl-D-gamma-glutamyl-meso-2,6-diaminopimelate in the cytosol. UDP-N-acetylmuramoyl-L-alanyl-D-gamma-glutamyl-meso-2,6-diaminopimelate-D-alanine L,D-carboxypeptidase, encoded by ldcA [b1192].
- N-Acetyl-D-glucosamine(anhydrous)N-Acetylmuramyl-tetrapeptide + H2O → D-Alanine + N-Acetyl-D-glucosamine(anhydrous)N-Acetylmuramyl-tripeptide in the periplasm. N-Acetyl-D-glucosamine(anhydrous)N-Acetylmuramyl-tetrapeptide L,D-carboxypeptidase (periplasmic), no gene assigned.
- N-Acetyl-D-glucosamine(anhydrous)N-Acetylmuramyl-tetrapeptide [periplasm] + H+ [periplasm] → N-Acetyl-D-glucosamine(anhydrous)N-Acetylmuramyl-tetrapeptide [cytosol] + H+ [cytosol]. GlcNAc-anhMurNAc tetrapeptide transport in via proton symport (periplasm), encoded by ampG [b0433].
- N-Acetyl-D-glucosamine(anhydrous)N-Acetylmuramyl-tetrapeptide + H2O → L-alanine-D-glutamate-meso-2,6-diaminoheptanedioate-D-alanine + N-Acetyl-D-glucosamine(anhydrous)N-Acetylmuramic acid in the cytosol. N-Acetyl-D-glucosamine(anhydrous)N-Acetylmuramyl-tetrapeptide amidase, encoded by ampD [b0110].
- N-Acetyl-D-glucosamine(anhydrous)N-Acetylmuramyl-tetrapeptide + H2O → D-Alanine + N-Acetyl-D-glucosamine(anhydrous)N-Acetylmuramyl-tripeptide in the cytosol. N-Acetyl-D-glucosamine(anhydrous)N-Acetylmuramyl-tetrapeptide L,D-carboxypeptidase, encoded by ldcA [b1192].
- N-Acetyl-D-glucosamine(anhydrous)N-Acetylmuramyl-tetrapeptide + H2O → N-Acetyl-D-glucosamine + 1,6-anhydrous-N-Acetylmuramyl-tetrapeptide in the cytosol. N-Acetyl-D-glucosamine(anhydrous)N-Acetylmuramyl-tetrapeptide beta -1,4-N-acetylglucosaminidase, encoded by nagZ [b1107].
- 1,6-anhydrous-N-Acetylmuramyl-tetrapeptide + H2O → L-alanine-D-glutamate-meso-2,6-diaminoheptanedioate-D-alanine + 1,6-anhydrous-N-Acetylmuramate in the cytosol. anhydrous-N-Acetylmuramyl-tetrapeptide amidase, encoded by ampD [b0110].
- 1,6-anhydrous-N-Acetylmuramyl-tetrapeptide + H2O → D-Alanine + 1,6-anhydrous-N-Acetylmuramyl-tripeptide in the cytosol. anhydrous-N-Acetylmuramyl-tetrapeptide L,D-carboxypeptidase, encoded by ldcA [b1192].
- H2O + two disacharide linked murein units, pentapeptide crosslinked tetrapeptide (A2pm->D-ala) (middle of chain) → two linked disacharide pentapeptide and tetrapeptide murein units (uncrosslinked, middle of chain) in the periplasm. murein D,D-endopeptidase (murein5px4p) (periplasm), encoded by dacB [b3182] or pbpG [b2134] or mepA [b2328].
- H2O + three disacharide linked murein units (tetrapeptide crosslinked tetrapeptide (A2pm->D-ala) & tetrapeptide corsslinked tetrapeptide (A2pm->D-ala)) (middle of chain) → three disacharide linked murein units (tetrapeptide crosslinked tetrapeptide (A2pm->D-ala), one uncrosslinked tetrapaptide) (middle of chain) in the periplasm. murein D,D-endopeptidase (murein4px4px4p) (periplasm), encoded by dacB [b3182] or pbpG [b2134] or mepA [b2328].
- three disacharide linked murein units (tetrapeptide crosslinked tetrapeptide (A2pm->D-ala), one uncrosslinked tetrapaptide) (middle of chain) → N-Acetyl-D-glucosamine(anhydrous)N-Acetylmuramyl-tetrapeptide + two disacharide linked murein units, tetrapeptide corsslinked tetrapeptide (A2pm->D-ala) (middle of chain) in the periplasm. murein lytic transglycosylase (murein4px4p4p) (periplasm), encoded by mltA [b2813] or emtA [b1193] or slt [b4392] or mltC [b2963] or mltB [b2701].
- H2O + two disacharide linked murein units, tetrapeptide corsslinked tetrapeptide (A2pm->D-ala) (middle of chain) → two linked disacharide tetrapeptide murein units (uncrosslinked, middle of chain) in the periplasm. murein D,D-endopeptidase (murein4px4p) (periplasm), encoded by dacB [b3182] or pbpG [b2134] or mepA [b2328].
- two linked disacharide tetrapeptide murein units (uncrosslinked, middle of chain) → 2 N-Acetyl-D-glucosamine(anhydrous)N-Acetylmuramyl-tetrapeptide in the periplasm. murein lytic transglycosylase (murein4p4p) (periplasm), encoded by mltB [b2701] or mltC [b2963] or mltA [b2813] or slt [b4392] or emtA [b1193].
- H2O + two disacharide linked murein units, tripeptide crosslinked tripeptide (A2pm->A2pm) (middle of chain) → two linked disacharide tripeptide murein units (uncrosslinked, middle of chain) in the periplasm. murein L,D-endopeptidase (murein3px3p) (periplasm), no gene assigned.
- two linked disacharide tripeptide murein units (uncrosslinked, middle of chain) → 2 N-Acetyl-D-glucosamine(anhydrous)N-Acetylmuramyl-tripeptide in the periplasm. murein lytic transglycosylase (murein3p3p) (periplasm), encoded by mltB [b2701] or mltC [b2963] or mltA [b2813] or slt [b4392] or emtA [b1193].
- H2O + two disacharide linked murein units, pentapeptide corsslinked tripeptide (A2pm->A2pm) (middle of chain) → two linked disacharide pentapeptide and tripeptide murein units (uncrosslinked, middle of chain) in the periplasm. murein L,D-endopeptidase (murein5px3p) (periplasm), no gene assigned.

Genes: oppF, oppB, oppC, mppA, oppD, ldcA, oppA, nagK, ampD, amiA, amiB, amiC, nagZ, ampG, ddpX, ycjG, anmK, mpaA, pepD, dacB, pbpG, mepA, mltB, mltC, mltA, slt, emtA, mpl

Subsystem: Murein Recycling